Path2Models BMID000000140875: Glycosphingolipid biosynthesis - ganglio series
Organism: Aeromonas salmonicida (strain A449)
2 reactions and 2 genes.
The model assigns no subsystems; reactions are grouped by the KEGG pathway of their KEGG reaction, so a group may be only a fragment of its pathway. Arrows are two-way because the pipeline did not curate directions.

1. (N-Acetylneuraminyl)-galactosylglucosylceramide N-acetylgalactosaminyltransferase (MNXR56880_i), EC 2.4.1.165, 2.4.1.92
   H(+) + UDP + beta-D-GalNAc-(1->4)-[alpha-Neu5Ac-(2->3)]-beta-D-Gal-(1->4)-beta-D-Glc-(1<->1')-Cer <=> UDP-N-acetyl-alpha-D-galactosamine + alpha-N-acetylneuraminyl-(2->3)-alpha-D-galactosyl-(1->4)-beta-D-glucosyl-(1<->1)-ceramide  (intracellular)
   Genes: ASA_2826 or ASA_3107
   KEGG R04584, R04615

2. N-Acetyl-D-galactosaminyl-(N-acetylneuraminyl)-D-galactosyl-D- glucosylceramide N-acetylhexosaminohydrolase (MNXR59672_i), EC 3.2.1.52
   H2O + beta-D-GalNAc-(1->4)-[alpha-Neu5Ac-(2->3)]-beta-D-Gal-(1->4)-beta-D-Glc-(1<->1')-Cer <=> N-acetyl-D-galactosamine + alpha-N-acetylneuraminyl-(2->3)-alpha-D-galactosyl-(1->4)-beta-D-glucosyl-(1<->1)-ceramide  (intracellular)
   Genes: ASA_2826 or ASA_3107
   KEGG R04586, R06004